Cardiolipin Biosynthesis CL(14:0/i-14:0/i-20:0/i-24:0) (PW204976)

Organism: Homo sapiens
Category: Metabolic

Description
Cardiolipin (CL) is an important component of the inner mitochondrial membrane where it constitutes about 20% of the total lipid composition. It is essential for the optimal function of numerous enzymes that are involved in mitochondrial energy metabolism (Wikipedia). Cardiolipin biosynthesis occurs mainly in the mitochondria, but there also exists an alternative synthesis route for CDP-diacylglycerol that takes place in the endoplasmic reticulum. This second route may supplement this pathway. All membrane-localized enzymes are coloured dark green in the image. First, dihydroxyacetone phosphate (or glycerone phosphate) from glycolysis is used by the cytosolic enzyme glycerol-3-phosphate dehydrogenase [NAD(+)] to synthesize sn-glycerol 3-phosphate. Second, the mitochondrial outer membrane enzyme glycerol-3-phosphate acyltransferase esterifies an acyl-group to the sn-1 position of sn-glycerol 3-phosphate to form 1-acyl-sn-glycerol 3-phosphate (lysophosphatidic acid or LPA). Third, the enzyme 1-acyl-sn-glycerol-3-phosphate acyltransferase converts LPA into phosphatidic acid (PA or 1,2-diacyl-sn-glycerol 3-phosphate) by esterifying an acyl-group to the sn-2 position of the glycerol backbone. PA is then transferred to the inner mitochondrial membrane to continue cardiolipin synthesis. Fourth, magnesium-dependent phosphatidate cytidylyltransferase catalyzes the conversion of PA into CDP-diacylglycerol. Fifth, CDP-diacylglycerol--glycerol-3-phosphate 3-phosphatidyltransferase synthesizes phosphatidylglycerophosphate (PGP). Sixth, phosphatidylglycerophosphatase and protein-tyrosine phosphatase dephosphorylates PGP to form phosphatidylglycerol (PG). Last, cardiolipin synthase catalyzes the synthesis of cardiolipin by transferring a phosphatidyl group from a second CDP-diacylglycerol to PG. It requires a divalent metal cation cofactor.

Proteins
Glycerol-3-phosphate dehydrogenase [NAD(+)], cytoplasmic (GPD1, P21695); 1-Acyl-sn-glycerol-3-phosphate acyltransferase epsilon (AGPAT5, Q9NUQ2); Phosphatidate cytidylyltransferase 2 (CDS2, O95674); CDP-diacylglycerol--glycerol-3-phosphate 3-phosphatidyltransferase, mitochondrial (PGS1, Q32NB8); Phosphatidylglycerophosphatase and protein-tyrosine phosphatase 1 (PTPMT1, Q8WUK0); Cardiolipin synthase (CRLS1, Q9UJA2); Glycerol-3-phosphate acyltransferase

Genes in the diagram
GPAM

Metabolites
CDP-DG(i-20:0/i-24:0); Coenzyme A; Cytidine monophosphate; Cytidine triphosphate; Dihydroxyacetone phosphate; Glycerol 3-phosphate; Hydrogen Ion; Isotetradecanoyl-CoA; LysoPA(14:0/0:0); NAD; NADH; PG(16:0/16:0); Phosphate; Pyrophosphate; Tetradecanoyl-CoA ; Water

Reactions among these elements
1. Dihydroxyacetone phosphate + NADH => Glycerol 3-phosphate + NAD; catalyst: Glycerol-3-phosphate dehydrogenase [NAD(+)], cytoplasmic (GPD1)
2. Tetradecanoyl-CoA  + Glycerol 3-phosphate => Coenzyme A + LysoPA(14:0/0:0); catalyst: Glycerol-3-phosphate acyltransferase (GPAM), glycerol-3-phosphate acyltransferase

References
PMID 16678169, PMID 21173190, PMID 22409430, PMID 18238778, PMID 16460752